Metabolic pathways - Dalotia coriaria (greenhouse rove beetle) (part 1 of 3)
KEGG pathway dcor01100
Organism: Dalotia coriaria (greenhouse rove beetle) (Eukaryotes > Animals > Insects > Coleoptera)
Derived from the reference map by orthology, which does not show that the pathway is active here.
Only part of this genome's gene assignments is listed here.
Class: Pathway map

[Citrate cycle, first carbon oxidation, oxaloacetate => 2-oxoglutarate (module M00010, complete in this genome)]
1) Oxaloacetate + Acetyl-CoA <=> Citrate. Citrate + CoA <=> Acetyl-CoA + H2O + Oxaloacetate (R00351, EC 2.3.3.1). Catalysed by citrate synthase: kdn (135795338).
2) Citrate <=> Isocitrate. Citrate <=> cis-Aconitate + H2O (R01325, EC 4.2.1.3). Catalysed by aconitate hydratase: 135796645. Then: Isocitrate <=> cis-Aconitate + H2O (R01900, EC 4.2.1.3). Catalysed by aconitate hydratase: 135796645. Alternatively: Citrate <=> Isocitrate (R01324, EC 4.2.1.3). Catalysed by aconitate hydratase: 135796645.
3) Isocitrate <=> 2-Oxoglutarate. Isocitrate + NADP+ <=> Oxalosuccinate + NADPH + H+ (R01899, EC 1.1.1.42). Catalysed by isocitrate dehydrogenase: Idh (135789904), 135795689. Then: Oxalosuccinate <=> 2-Oxoglutarate + CO2 (R00268, EC 1.1.1.42). Catalysed by isocitrate dehydrogenase: Idh, 135795689. Alternatively: Isocitrate + NADP+ <=> 2-Oxoglutarate + CO2 + NADPH + H+ (R00267, EC 1.1.1.42). Catalysed by isocitrate dehydrogenase: Idh, 135795689. Alternatively: Isocitrate + NAD+ <=> 2-Oxoglutarate + CO2 + NADH + H+ (R00709, EC 1.1.1.41). Catalysed by isocitrate dehydrogenase (NAD+): Idh3a (135790650), 135797094, 135802677, 135804396.

[UDP-GlcNAc biosynthesis, eukaryotes, Fru-6P => UDP-GlcNAc (module M00892, complete in this genome)]
1) D-Fructose 6-phosphate <=> D-Glucosamine 6-phosphate. L-Glutamine + D-Fructose 6-phosphate <=> L-Glutamate + D-Glucosamine 6-phosphate (R00768, EC 2.6.1.16). Catalysed by glutamine---fructose-6-phosphate transaminase (isomerizing): 135793675.
2) D-Glucosamine 6-phosphate <=> N-Acetyl-D-glucosamine 6-phosphate. Acetyl-CoA + D-Glucosamine 6-phosphate <=> CoA + N-Acetyl-D-glucosamine 6-phosphate (R02058, EC 2.3.1.4). Catalysed by glucosamine-phosphate N-acetyltransferase: Gnpnat (135799431).
3) N-Acetyl-D-glucosamine 6-phosphate <=> N-Acetyl-alpha-D-glucosamine 1-phosphate (R08193, EC 5.4.2.3). Catalysed by phosphoacetylglucosamine mutase: nst (135804248).
4) N-Acetyl-alpha-D-glucosamine 1-phosphate <=> UDP-N-acetyl-alpha-D-glucosamine. UTP + N-Acetyl-alpha-D-glucosamine 1-phosphate <=> Diphosphate + UDP-N-acetyl-alpha-D-glucosamine (R00416, EC 2.7.7.23). Catalysed by UDP-N-acetylglucosamine/UDP-N-acetylgalactosamine diphosphorylase: mmy (135797235).

[C10-C20 isoprenoid biosynthesis, non-plant eukaryotes (module M00367, complete in this genome)]
1) Dimethylallyl diphosphate + Isopentenyl diphosphate <=> Geranyl diphosphate. Dimethylallyl diphosphate + Isopentenyl diphosphate <=> Diphosphate + Geranyl diphosphate (R01658, EC 2.5.1.1). Catalysed by geranylgeranyl diphosphate synthase, type III: qm (135800994).
2) Geranyl diphosphate + Isopentenyl diphosphate <=> trans,trans-Farnesyl diphosphate. Geranyl diphosphate + Isopentenyl diphosphate <=> Diphosphate + trans,trans-Farnesyl diphosphate (R02003, EC 2.5.1.10). Catalysed by geranylgeranyl diphosphate synthase, type III: qm.
3) trans,trans-Farnesyl diphosphate + Isopentenyl diphosphate <=> Geranylgeranyl diphosphate. trans,trans-Farnesyl diphosphate + Isopentenyl diphosphate <=> Diphosphate + Geranylgeranyl diphosphate (R02061, EC 2.5.1.29). Catalysed by geranylgeranyl diphosphate synthase, type III: qm.

[Glycosaminoglycan biosynthesis, heparan sulfate backbone (module M00059, complete in this genome)]
1) (Gal)2 (GlcA)1 (Xyl)1 (Ser)1 <=> (Gal)2 (GlcA)1 (GlcNAc)1 (Xyl)1 (Ser)1. UDP-N-acetyl-D-glucosamine + G00157 <=> UDP + G00162 (R05930, EC 2.4.1.223). Catalysed by alpha-1,4-N-acetylglucosaminyltransferase EXTL3: botv (135795978).
2) (Gal)2 (GlcA)1 (GlcNAc)1 (Xyl)1 (Ser)1 <=> (Gal)2 (GlcA)2 (GlcNAc)1 (Xyl)1 (Ser)1. UDP-D-glucuronate + G00162 <=> UDP + G00163 (R05935, EC 2.4.1.225). Catalysed by glucuronyl/N-acetylglucosaminyl transferase EXT1: ttv (135797169); glucuronyl/N-acetylglucosaminyl transferase EXT2: sotv (135791201).
3) (Gal)2 (GlcA)2 (GlcNAc)1 (Xyl)1 (Ser)1 <=> (Gal)2 (GlcA)2 (GlcNAc)2 (Xyl)1 (Ser)1. UDP-N-acetyl-D-glucosamine + G00163 <=> UDP + G00164 (R05936, EC 2.4.1.224). Catalysed by alpha-1,4-N-acetylglucosaminyltransferase EXTL3: botv.

[Proline degradation, proline => glutamate (module M00970, complete in this genome)]
1) L-Proline <=> (S)-1-Pyrroline-5-carboxylate. L-Proline + Quinone <=> (S)-1-Pyrroline-5-carboxylate + Hydroquinone (R01253, EC 1.5.5.2). Catalysed by proline dehydrogenase: slgA (135803444).
2) (S)-1-Pyrroline-5-carboxylate <=> L-Glutamate 5-semialdehyde. L-Glutamate 5-semialdehyde <=> (S)-1-Pyrroline-5-carboxylate + H2O (R03314). Non-enzymatic.
3) L-Glutamate 5-semialdehyde <=> L-Glutamate. L-Glutamate 5-semialdehyde + NADP+ + H2O <=> L-Glutamate + NADPH + H+ (R13148, EC 1.2.1.88). Catalysed by 1-pyrroline-5-carboxylate dehydrogenase: P5CDh1 (135803212).

[GDP-L-Fuc biosynthesis, GDP-Man => GDP-L-Fuc (module M01016, complete in this genome)]
1) GDP-mannose <=> GDP-4-dehydro-6-deoxy-D-mannose. GDP-mannose <=> GDP-4-dehydro-6-deoxy-D-mannose + H2O (R00888, EC 4.2.1.47). Catalysed by GDPmannose 4,6-dehydratase: Gmd (135802709).
2) GDP-4-dehydro-6-deoxy-D-mannose <=> GDP-L-fucose. GDP-L-fucose + NADP+ <=> GDP-4-dehydro-6-deoxy-D-mannose + NADPH + H+ (R05692, EC 1.1.1.271). Catalysed by GDP-L-fucose synthase: Gmer (135798219).

[beta-Oxidation (module M00087, partly present)]
1) Palmitoyl-CoA <=> trans-Hexadec-2-enoyl-CoA. Palmitoyl-CoA + FAD <=> trans-Hexadec-2-enoyl-CoA + FADH2 (R01279, EC 1.3.3.6, 1.3.8.7). Catalysed by acyl-CoA oxidase: 135789419, 135797283; acyl-CoA dehydrogenase: Mcad (135793593).
2) trans-Hexadec-2-enoyl-CoA <=> (S)-3-Hydroxyhexadecanoyl-CoA. Reaction R04738.
3) (S)-3-Hydroxyhexadecanoyl-CoA <=> 3-Oxopalmitoyl-CoA. (S)-3-Hydroxyhexadecanoyl-CoA + NAD+ <=> 3-Oxopalmitoyl-CoA + NADH + H+ (R04737, EC 1.1.1.35). Catalysed by 3-hydroxyacyl-CoA dehydrogenase: 135792890.
4) 3-Oxopalmitoyl-CoA <=> Tetradecanoyl-CoA + Acetyl-CoA. Tetradecanoyl-CoA + Acetyl-CoA <=> CoA + 3-Oxopalmitoyl-CoA (R03991, EC 2.3.1.16). Catalysed by acetyl-CoA acyltransferase 2: yip2 (135799269); acetyl-CoA acyltransferase: Mtpbeta (135799700).
5) Tetradecanoyl-CoA <=> trans-Tetradec-2-enoyl-CoA. Tetradecanoyl-CoA + FAD <=> trans-Tetradec-2-enoyl-CoA + FADH2 (R03990, EC 1.3.3.6, 1.3.8.7). Catalysed by acyl-CoA oxidase: 135789419, 135797283; acyl-CoA dehydrogenase: Mcad.
6) trans-Tetradec-2-enoyl-CoA <=> (S)-3-Hydroxytetradecanoyl-CoA. Reaction R04740.
7) (S)-3-Hydroxytetradecanoyl-CoA <=> 3-Oxotetradecanoyl-CoA. (S)-3-Hydroxytetradecanoyl-CoA + NAD+ <=> 3-Oxotetradecanoyl-CoA + NADH (R04739, EC 1.1.1.35). Catalysed by 3-hydroxyacyl-CoA dehydrogenase: 135792890.
8) 3-Oxotetradecanoyl-CoA <=> Lauroyl-CoA + Acetyl-CoA. Lauroyl-CoA + Acetyl-CoA <=> CoA + 3-Oxotetradecanoyl-CoA (R03858, EC 2.3.1.16). Catalysed by acetyl-CoA acyltransferase 2: yip2; acetyl-CoA acyltransferase: Mtpbeta.
9) Lauroyl-CoA <=> 2-trans-Dodecenoyl-CoA. Lauroyl-CoA + FAD <=> 2-trans-Dodecenoyl-CoA + FADH2 (R03857, EC 1.3.3.6, 1.3.8.7). Catalysed by acyl-CoA oxidase: 135789419, 135797283; acyl-CoA dehydrogenase: Mcad.
10) 2-trans-Dodecenoyl-CoA <=> (S)-3-Hydroxydodecanoyl-CoA. Reaction R04170.
11) (S)-3-Hydroxydodecanoyl-CoA <=> 3-Oxododecanoyl-CoA. (S)-3-Hydroxydodecanoyl-CoA + NAD+ <=> 3-Oxododecanoyl-CoA + NADH + H+ (R04741, EC 1.1.1.35). Catalysed by 3-hydroxyacyl-CoA dehydrogenase: 135792890.
12) 3-Oxododecanoyl-CoA <=> Decanoyl-CoA + Acetyl-CoA. Decanoyl-CoA + Acetyl-CoA <=> CoA + 3-Oxododecanoyl-CoA (R04742, EC 2.3.1.16). Catalysed by acetyl-CoA acyltransferase 2: yip2; acetyl-CoA acyltransferase: Mtpbeta.
13) Decanoyl-CoA <=> trans-Dec-2-enoyl-CoA. Decanoyl-CoA + FAD <=> trans-Dec-2-enoyl-CoA + FADH2 (R04754, EC 1.3.3.6, 1.3.8.7). Catalysed by acyl-CoA oxidase: 135789419, 135797283; acyl-CoA dehydrogenase: Mcad.
14) trans-Dec-2-enoyl-CoA <=> (S)-Hydroxydecanoyl-CoA. Reaction R04744.
15) (S)-Hydroxydecanoyl-CoA <=> 3-Oxodecanoyl-CoA. (S)-Hydroxydecanoyl-CoA + NAD+ <=> 3-Oxodecanoyl-CoA + NADH + H+ (R04743, EC 1.1.1.35). Catalysed by 3-hydroxyacyl-CoA dehydrogenase: 135792890.
16) 3-Oxodecanoyl-CoA <=> Octanoyl-CoA + Acetyl-CoA. Octanoyl-CoA + Acetyl-CoA <=> CoA + 3-Oxodecanoyl-CoA (R03778, EC 2.3.1.16). Catalysed by acetyl-CoA acyltransferase 2: yip2; acetyl-CoA acyltransferase: Mtpbeta.
17) Octanoyl-CoA <=> trans-Oct-2-enoyl-CoA. Octanoyl-CoA + FAD <=> trans-Oct-2-enoyl-CoA + FADH2 (R03777, EC 1.3.3.6, 1.3.8.7). Catalysed by acyl-CoA oxidase: 135789419, 135797283; acyl-CoA dehydrogenase: Mcad.
18) trans-Oct-2-enoyl-CoA <=> (S)-3-Hydroxyoctanoyl-CoA. Reaction R04746.
19) (S)-3-Hydroxyoctanoyl-CoA <=> 3-Oxooctanoyl-CoA. (S)-3-Hydroxyoctanoyl-CoA + NAD+ <=> 3-Oxooctanoyl-CoA + NADH + H+ (R04745, EC 1.1.1.35). Catalysed by 3-hydroxyacyl-CoA dehydrogenase: 135792890.
20) 3-Oxooctanoyl-CoA <=> Hexanoyl-CoA + Acetyl-CoA. Hexanoyl-CoA + Acetyl-CoA <=> CoA + 3-Oxooctanoyl-CoA (R04747, EC 2.3.1.16). Catalysed by acetyl-CoA acyltransferase 2: yip2; acetyl-CoA acyltransferase: Mtpbeta.
21) Hexanoyl-CoA <=> trans-Hex-2-enoyl-CoA. Hexanoyl-CoA + FAD <=> trans-Hex-2-enoyl-CoA + FADH2 (R04751, EC 1.3.3.6, 1.3.8.5, 1.3.8.7). Catalysed by acyl-CoA oxidase: 135789419, 135797283; acyl-CoA dehydrogenase: Mcad; short-chain 2-methylacyl-CoA dehydrogenase: 135800219.
22) trans-Hex-2-enoyl-CoA <=> (S)-Hydroxyhexanoyl-CoA. Reaction R04749.
23) (S)-Hydroxyhexanoyl-CoA <=> 3-Oxohexanoyl-CoA. (S)-Hydroxyhexanoyl-CoA + NAD+ <=> 3-Oxohexanoyl-CoA + NADH + H+ (R04748, EC 1.1.1.35). Catalysed by 3-hydroxyacyl-CoA dehydrogenase: 135792890.
24) 3-Oxohexanoyl-CoA <=> Butanoyl-CoA + Acetyl-CoA. Acetyl-CoA + Butanoyl-CoA <=> CoA + 3-Oxohexanoyl-CoA (R01177, EC 2.3.1.16). Catalysed by acetyl-CoA acyltransferase 2: yip2; acetyl-CoA acyltransferase: Mtpbeta.
25) Butanoyl-CoA <=> Crotonoyl-CoA. Butanoyl-CoA + FAD <=> FADH2 + Crotonoyl-CoA (R01175, EC 1.3.3.6, 1.3.8.7). Catalysed by acyl-CoA oxidase: 135789419, 135797283; acyl-CoA dehydrogenase: Mcad; short-chain 2-methylacyl-CoA dehydrogenase: 135800219.
26) Crotonoyl-CoA <=> (S)-3-Hydroxybutanoyl-CoA. Reaction R03026.
27) (S)-3-Hydroxybutanoyl-CoA <=> Acetoacetyl-CoA. (S)-3-Hydroxybutanoyl-CoA + NAD+ <=> Acetoacetyl-CoA + NADH + H+ (R01975, EC 1.1.1.35). Catalysed by 3-hydroxyacyl-CoA dehydrogenase: 135792890.
28) Acetoacetyl-CoA <=> Acetyl-CoA. 2 Acetyl-CoA <=> CoA + Acetoacetyl-CoA (R00238, EC 2.3.1.16). Catalysed by acetyl-CoA acyltransferase 2: yip2; acetyl-CoA acyltransferase: Mtpbeta.

[Citrate cycle (TCA cycle, Krebs cycle) (module M00009, partly present)]
1) Acetyl-CoA + Oxaloacetate <=> Citrate. Reaction R00351 (kdn), as in step 1 of module M00010.
2) Citrate <=> Isocitrate. Reaction R01325 (135796645), as in step 2 of module M00010. Then: Reaction R01900 (135796645), as in step 2 of module M00010. Alternatively: Reaction R01324 (135796645), as in step 2 of module M00010.
3) Isocitrate <=> 2-Oxoglutarate. Reaction R01899 (Idh, 135795689), as in step 3 of module M00010. Then: Reaction R00268 (Idh, 135795689), as in step 3 of module M00010. Alternatively: Reaction R00267 (Idh, 135795689), as in step 3 of module M00010. Alternatively: Reaction R00709 (Idh3a, 135797094, 135802677, 135804396), as in step 3 of module M00010.
4) 2-Oxoglutarate + Enzyme N6-(lipoyl)lysine => [Dihydrolipoyllysine-residue succinyltransferase] S-succinyldihydrolipoyllysine. 2-Oxoglutarate + Thiamin diphosphate <=> 3-Carboxy-1-hydroxypropyl-ThPP + CO2 (R00621, EC 1.2.4.2). Catalysed by 2-oxoglutarate dehydrogenase E1 component: Ogdh (135795904). Then: 3-Carboxy-1-hydroxypropyl-ThPP + Enzyme N6-(lipoyl)lysine <=> [Dihydrolipoyllysine-residue succinyltransferase] S-succinyldihydrolipoyllysine + Thiamin diphosphate (R03316, EC 1.2.4.2). Catalysed by 2-oxoglutarate dehydrogenase E1 component: Ogdh. Alternatively: 2-Oxoglutarate + Enzyme N6-(lipoyl)lysine <=> [Dihydrolipoyllysine-residue succinyltransferase] S-succinyldihydrolipoyllysine + CO2 (R01700, EC 1.2.4.2). Catalysed by 2-oxoglutarate dehydrogenase E1 component: Ogdh.
5) [Dihydrolipoyllysine-residue succinyltransferase] S-succinyldihydrolipoyllysine => Succinyl-CoA + Enzyme N6-(dihydrolipoyl)lysine. Reaction R02570.
6) Enzyme N6-(dihydrolipoyl)lysine <=> Enzyme N6-(lipoyl)lysine. Enzyme N6-(dihydrolipoyl)lysine + NAD+ <=> Enzyme N6-(lipoyl)lysine + NADH + H+ (R07618, EC 1.8.1.4). Catalysed by dihydrolipoyl dehydrogenase: 135789980.
7) Succinyl-CoA <=> Succinate. GTP + Succinate + CoA <=> GDP + Orthophosphate + Succinyl-CoA (R00432, EC 6.2.1.4). Catalysed by succinyl-CoA synthetase alpha subunit: Scsalpha1 (135797297); succinyl-CoA synthetase beta subunit: ScsbetaA (135795795), ScsbetaG (135797269). Alternatively: ITP + Succinate + CoA <=> IDP + Orthophosphate + Succinyl-CoA (R00727, EC 6.2.1.4). Catalysed by succinyl-CoA synthetase alpha subunit: Scsalpha1; succinyl-CoA synthetase beta subunit: ScsbetaA, ScsbetaG.
8) Succinate <=> Fumarate. Quinone + Succinate <=> Hydroquinone + Fumarate (R02164, EC 1.3.5.1). Catalysed by succinate dehydrogenase (ubiquinone) flavoprotein subunit: 135790545.
9) Fumarate <=> (S)-Malate. (S)-Malate <=> Fumarate + H2O (R01082, EC 4.2.1.2). Catalysed by fumarate hydratase, class II: 135795506.
10) (S)-Malate <=> Oxaloacetate. Reaction R00342 or R00361.

[Gluconeogenesis, oxaloacetate => fructose-6P (module M00003, partly present)]
1) Oxaloacetate <=> Phosphoenolpyruvate. GTP + Oxaloacetate <=> GDP + Phosphoenolpyruvate + CO2 (R00431, EC 4.1.1.32). Catalysed by phosphoenolpyruvate carboxykinase (GTP): 135799387, 135801730. Alternatively: ITP + Oxaloacetate <=> IDP + Phosphoenolpyruvate + CO2 (R00726, EC 4.1.1.32). Catalysed by phosphoenolpyruvate carboxykinase (GTP): 135799387, 135801730.
2) Phosphoenolpyruvate <=> 2-Phospho-D-glycerate. 2-Phospho-D-glycerate <=> Phosphoenolpyruvate + H2O (R00658, EC 4.2.1.11). Catalysed by enolase 1/2/3: Eno (135789331).
3) 2-Phospho-D-glycerate <=> 3-Phospho-D-glycerate. Reaction R01518.
4) 3-Phospho-D-glycerate <=> 3-Phospho-D-glyceroyl phosphate. Reaction R01512.
5) 3-Phospho-D-glyceroyl phosphate <=> D-Glyceraldehyde 3-phosphate. D-Glyceraldehyde 3-phosphate + Orthophosphate + NAD+ <=> 3-Phospho-D-glyceroyl phosphate + NADH + H+ (R01061, EC 1.2.1.12). Catalysed by glyceraldehyde 3-phosphate dehydrogenase (phosphorylating): 135797551.
6) D-Glyceraldehyde 3-phosphate <=> Glycerone phosphate (R01015, EC 5.3.1.1). Catalysed by triosephosphate isomerase (TIM): Tpi (135792913).
7) Glycerone phosphate + D-Glyceraldehyde 3-phosphate <=> D-Fructose 1,6-bisphosphate. D-Fructose 1,6-bisphosphate <=> Glycerone phosphate + D-Glyceraldehyde 3-phosphate (R01068, EC 4.1.2.13). Catalysed by fructose-bisphosphate aldolase, class I: 135803491.
8) D-Fructose 1,6-bisphosphate <=> D-Fructose 6-phosphate. D-Fructose 1,6-bisphosphate + H2O <=> D-Fructose 6-phosphate + Orthophosphate (R00762, EC 3.1.3.11). Catalysed by fructose-1,6-bisphosphatase I: fbp (135800623).

[Pyrimidine degradation, uracil => beta-alanine, thymine => 3-aminoisobutanoate (module M00046, partly present)]
1) Uracil <=> 5,6-Dihydrouracil. 5,6-Dihydrouracil + NADP+ <=> Uracil + NADPH + H+ (R00978, EC 1.3.1.2). Catalysed by dihydropyrimidine dehydrogenase (NADP+): su(r) (135794253).
2) 5,6-Dihydrouracil <=> 3-Ureidopropionate. 5,6-Dihydrouracil + H2O <=> 3-Ureidopropionate (R02269, EC 3.5.2.2). Catalysed by dihydropyrimidinase: CRMP (135797167).
3) 3-Ureidopropionate <=> beta-Alanine. Reaction R00905.
4) New starting compound: Thymine <=> (R)-5,6-Dihydrothymine. (R)-5,6-Dihydrothymine + NADP+ <=> Thymine + NADPH + H+ (R01415, EC 1.3.1.2). Catalysed by dihydropyrimidine dehydrogenase (NADP+): su(r).
5) (R)-5,6-Dihydrothymine <=> (R)-3-Ureidoisobutyrate. (R)-5,6-Dihydrothymine + H2O <=> (R)-3-Ureidoisobutyrate (R03055, EC 3.5.2.2). Catalysed by dihydropyrimidinase: CRMP.
6) (R)-3-Ureidoisobutyrate <=> (R)-3-Amino-2-methylpropanoate. Reaction R04666.

[Deoxyribonucleotide biosynthesis, ADP/GDP/CDP/UDP => dATP/dGTP/dCTP/dUTP (module M00053, partly present)]
1) ADP <=> dADP. dADP + Thioredoxin disulfide + H2O <=> Thioredoxin + ADP (R02017, EC 1.17.4.1). Catalysed by ribonucleoside-diphosphate reductase subunit M1: RnrL (135792142); ribonucleoside-diphosphate reductase subunit M2: RnrS (135796077).
2) dADP <=> dATP. Reaction R01137.
3) New starting compound: GDP <=> dGDP. dGDP + Thioredoxin disulfide + H2O <=> GDP + Thioredoxin (R02019, EC 1.17.4.1). Catalysed by ribonucleoside-diphosphate reductase subunit M1: RnrL; ribonucleoside-diphosphate reductase subunit M2: RnrS.
4) dGDP <=> dGTP. Reaction R01857.
5) New starting compound: CDP <=> dCDP. dCDP + Thioredoxin disulfide + H2O <=> Thioredoxin + CDP (R02024, EC 1.17.4.1). Catalysed by ribonucleoside-diphosphate reductase subunit M1: RnrL; ribonucleoside-diphosphate reductase subunit M2: RnrS.
6) dCDP <=> dCTP. Reaction R02326.
7) New starting compound: UDP <=> dUDP. dUDP + Thioredoxin disulfide + H2O <=> Thioredoxin + UDP (R02018, EC 1.17.4.1). Catalysed by ribonucleoside-diphosphate reductase subunit M1: RnrL; ribonucleoside-diphosphate reductase subunit M2: RnrS.
8) dUDP <=> dUTP. Reaction R02331.

[Malonate semialdehyde pathway, propanoyl-CoA => acetyl-CoA (module M00013, partly present)]
1) Propanoyl-CoA <=> Propenoyl-CoA. Propanoyl-CoA + Oxygen <=> Propenoyl-CoA + Hydrogen peroxide (R12356, EC 1.3.3.6). Catalysed by acyl-CoA oxidase: 135789419, 135797283.
2) Propenoyl-CoA <=> 3-Hydroxypropionyl-CoA. Reaction R03045.
3) 3-Hydroxypropionyl-CoA <=> 3-Hydroxypropanoate. Reaction R03158.
4) 3-Hydroxypropanoate <=> 3-Oxopropanoate. 3-Hydroxypropanoate + NAD+ <=> 3-Oxopropanoate + NADH + H+ (R01608, EC 1.1.1.59). Catalysed by 3-hydroxyisobutyrate/3-hydroxypropionate dehydrogenase: 135799379.
5) 3-Oxopropanoate <=> Acetyl-CoA. 3-Oxopropanoate + CoA + NAD+ <=> Acetyl-CoA + CO2 + NADH + H+ (R00705, EC 1.2.1.18, 1.2.1.27). Catalysed by malonate-semialdehyde dehydrogenase (acetylating) / methylmalonate-semialdehyde dehydrogenase: 135792970. Alternatively: 3-Oxopropanoate + CoA + NADP+ <=> Acetyl-CoA + CO2 + NADPH + H+ (R00706, EC 1.2.1.18). Catalysed by malonate-semialdehyde dehydrogenase (acetylating) / methylmalonate-semialdehyde dehydrogenase: 135792970.

[Methionine degradation (module M00035, partly present)]
1) L-Methionine <=> S-Adenosyl-L-methionine. Orthophosphate + Diphosphate + S-Adenosyl-L-methionine <=> ATP + L-Methionine + H2O (R00177, EC 2.5.1.6). Catalysed by S-adenosylmethionine synthetase: Sam-S (135790253).
2) S-Adenosyl-L-methionine <=> S-Adenosyl-L-homocysteine. Reaction R04858.
3) S-Adenosyl-L-homocysteine <=> L-Homocysteine. S-Adenosyl-L-homocysteine + H2O <=> Adenosine + L-Homocysteine (R00192, EC 3.13.2.1). Catalysed by adenosylhomocysteinase: Ahcy (135796462), 135797642.
4) L-Serine + L-Homocysteine <=> L-Cystathionine. L-Serine + L-Homocysteine <=> L-Cystathionine + H2O (R01290, EC 4.2.1.22). Catalysed by cystathionine beta-synthase: Cbs (135799221).

[Guanine ribonucleotide biosynthesis, IMP => GDP,GTP (module M00050, partly present)]
1) IMP <=> Xanthosine 5'-phosphate. IMP + NAD+ + H2O <=> Xanthosine 5'-phosphate + NADH + H+ (R01130, EC 1.1.1.205). Catalysed by IMP dehydrogenase: ras (135797865).
2) Xanthosine 5'-phosphate <=> GMP. ATP + Xanthosine 5'-phosphate + Ammonia <=> AMP + Diphosphate + GMP (R01230, EC 6.3.5.2). Catalysed by GMP synthase (glutamine-hydrolysing): bur (135803791). Alternatively: ATP + Xanthosine 5'-phosphate + L-Glutamine + H2O <=> AMP + Diphosphate + GMP + L-Glutamate (R01231, EC 6.3.5.2). Catalysed by GMP synthase (glutamine-hydrolysing): bur.
3) GMP <=> GDP. Reaction R00332.
4) GDP <=> GTP. Reaction R00330.

[Inositol phosphate metabolism, PI=> PIP2 => Ins(1,4,5)P3 => Ins(1,3,4,5)P4 (module M00130, partly present)]
1) 1-Phosphatidyl-D-myo-inositol <=> 1-Phosphatidyl-1D-myo-inositol 4-phosphate. ATP + 1-Phosphatidyl-D-myo-inositol <=> ADP + 1-Phosphatidyl-1D-myo-inositol 4-phosphate (R03361, EC 2.7.1.67). Catalysed by phosphatidylinositol 4-kinase type 2: Pi4KIIalpha (135795204); phosphatidylinositol 4-kinase B: fwd (135801433).
2) 1-Phosphatidyl-1D-myo-inositol 4-phosphate <=> 1-Phosphatidyl-D-myo-inositol 4,5-bisphosphate. ATP + 1-Phosphatidyl-1D-myo-inositol 4-phosphate <=> ADP + 1-Phosphatidyl-D-myo-inositol 4,5-bisphosphate (R03469, EC 2.7.1.68). Catalysed by 1-phosphatidylinositol-4-phosphate 5-kinase: PIP5K59B (135798045).
3) 1-Phosphatidyl-D-myo-inositol 4,5-bisphosphate <=> D-myo-Inositol 1,4,5-trisphosphate. 1-Phosphatidyl-D-myo-inositol 4,5-bisphosphate + H2O <=> D-myo-Inositol 1,4,5-trisphosphate + 1,2-Diacyl-sn-glycerol (R03435, EC 3.1.4.11). Catalysed by phosphatidylinositol phospholipase C, gamma-1: sl (135794271); phosphatidylinositol phospholipase C, beta: Plc21C (135791746), norpA (135792793); phosphatidylinositol phospholipase C, epsilon: 135790273.
4) D-myo-Inositol 1,4,5-trisphosphate <=> 1D-myo-Inositol 1,3,4,5-tetrakisphosphate. Reaction R03433.

[Glycine cleavage system (module M00621, partly present)]
1) Glycine + Lipoylprotein <=> [Protein]-S8-aminomethyldihydrolipoyllysine + CO2 (R03425, EC 1.4.4.2). Catalysed by glycine cleavage system P protein (glycine dehydrogenase): 135795488, 135803919.
2) [Protein]-S8-aminomethyldihydrolipoyllysine + Tetrahydrofolate <=> Dihydrolipoylprotein + 5,10-Methylenetetrahydrofolate + Ammonia. Reaction R04125.
3) Dihydrolipoylprotein <=> Lipoylprotein. Dihydrolipoylprotein + NAD+ <=> Lipoylprotein + NADH + H+ (R03815, EC 1.8.1.4). Catalysed by dihydrolipoyl dehydrogenase: 135789980.
4) From the substrate of step 2: Glycine + Tetrahydrofolate <=> Ammonia + 5,10-Methylenetetrahydrofolate. Glycine + Tetrahydrofolate + NAD+ <=> 5,10-Methylenetetrahydrofolate + Ammonia + CO2 + NADH + H+ (R01221, EC 1.4.1.27). Catalysed by glycine cleavage system P protein (glycine dehydrogenase): 135795488, 135803919; dihydrolipoyl dehydrogenase: 135789980.

[Proline biosynthesis, glutamate => proline (module M00015, partly present)]
1) L-Glutamate <=> L-Glutamyl 5-phosphate. ATP + L-Glutamate <=> ADP + L-Glutamyl 5-phosphate (R00239, EC 2.7.2.11). Catalysed by delta-1-pyrroline-5-carboxylate synthetase: P5CS (135791376).
2) L-Glutamyl 5-phosphate <=> L-Glutamate 5-semialdehyde. L-Glutamate 5-semialdehyde + Orthophosphate + NADP+ <=> L-Glutamyl 5-phosphate + NADPH + H+ (R03313, EC 1.2.1.41). Catalysed by delta-1-pyrroline-5-carboxylate synthetase: P5CS.
3) L-Glutamate 5-semialdehyde <=> (S)-1-Pyrroline-5-carboxylate. L-Glutamate 5-semialdehyde <=> (S)-1-Pyrroline-5-carboxylate + H2O (R03314). Non-enzymatic.
4) (S)-1-Pyrroline-5-carboxylate <=> L-Proline. Reaction R01251.

[UDP-Glc biosynthesis, Glc => UDP-Glc (module M00549, partly present)]
1) alpha-D-Glucose <=> alpha-D-Glucose 6-phosphate. Reaction R01786 or R02189.
2) alpha-D-Glucose 6-phosphate <=> D-Glucose 1-phosphate. D-Glucose 1-phosphate <=> alpha-D-Glucose 6-phosphate (R00959, EC 5.4.2.2). Catalysed by phosphoglucomutase: Pgm1 (135799988).
3) D-Glucose 1-phosphate <=> UDP-glucose. UTP + D-Glucose 1-phosphate <=> Diphosphate + UDP-glucose (R00289, EC 2.7.7.9). Catalysed by UTP--glucose-1-phosphate uridylyltransferase: 135799113, 135801983.

[Galactose degradation, Leloir pathway, galactose => alpha-D-glucose-1P (module M00632, partly present)]
1) D-Galactose <=> alpha-D-Galactose. Reaction R10619.
2) alpha-D-Galactose <=> alpha-D-Galactose 1-phosphate. ATP + alpha-D-Galactose <=> ADP + alpha-D-Galactose 1-phosphate (R01092, EC 2.7.1.6). Catalysed by galactokinase: 135795560.
3) alpha-D-Galactose 1-phosphate + UDP-glucose <=> UDP-alpha-D-galactose + D-Glucose 1-phosphate. Reaction R00955.
4) UDP-alpha-D-galactose <=> UDP-glucose. UDP-glucose <=> UDP-alpha-D-galactose (R00291, EC 5.1.3.2). Catalysed by UDP-glucose 4-epimerase: Gale (135799222).

[Glycogen degradation, glycogen => glucose-6P (module M00855, partly present)]
1) Starch <=> D-Glucose 1-phosphate. Starch + Orthophosphate <=> Amylose + D-Glucose 1-phosphate (R02111, EC 2.4.1.1). Catalysed by glycogen phosphorylase: GlyP (135792678).
2) D-Glucose 1-phosphate <=> D-Glucose 6-phosphate (R08639, EC 5.4.2.2). Catalysed by phosphoglucomutase: Pgm1.

[UDP-Xyl/L-Ara biosynthesis, UDP-Glc => UDP-Xyl => UDP-L-Ala (module M00997, partly present)]
1) UDP-glucose <=> UDP-glucuronate. UDP-glucose + H2O + 2 NAD+ <=> UDP-glucuronate + 2 NADH + 2 H+ (R00286, EC 1.1.1.22). Catalysed by UDPglucose 6-dehydrogenase: 135793295, 135802187.
2) UDP-glucuronate <=> UDP-D-xylose. UDP-glucuronate <=> UDP-D-xylose + CO2 (R01384, EC 4.1.1.35). Catalysed by UDP-glucuronate decarboxylase: Uxs (135796476).
3) UDP-D-xylose <=> UDP-L-arabinose. Reaction R01473.

[Molting hormone biosynthesis, insects, 2,22,25-trideoxyecdysone => ecdysone => 20-hydroxyecdysone (module M01013, partly present)]
1) 2,22,25-Trideoxyecdysone <=> 2,22-Dideoxyecdysone. Reaction R08133.
2) 2,22-Dideoxyecdysone <=> 2-Deoxyecdysone. 2,22-Dideoxyecdysone + Oxygen + 2 Reduced adrenal ferredoxin + 2 H+ <=> 2-Deoxyecdysone + 2 Oxidized adrenal ferredoxin + H2O (R08134, EC 1.14.15.44). Catalysed by 3-dehydro-2,22-dideoxyecdysone 22-hydroxylase: 135796074.
3) 2-Deoxyecdysone <=> Ecdysone. Reaction R08135.
4) Ecdysone <=> 20-Hydroxyecdysone. Ecdysone + Reduced acceptor + Oxygen <=> 20-Hydroxyecdysone + Acceptor + H2O (R02374, EC 1.14.99.22). Catalysed by ecdysone 20-monooxygenase: shd (135800151).

[Further reactions]
OPC8-CoA <=> trans-2-Enoyl-OPC8-CoA. OPC8-CoA + FAD <=> trans-2-Enoyl-OPC8-CoA + FADH2 (R07888, EC 1.3.3.6). Catalysed by acyl-CoA oxidase: 135789419, 135797283.
OPC6-CoA <=> trans-2-Enoyl-OPC6-CoA. OPC6-CoA + FAD <=> trans-2-Enoyl-OPC6-CoA + FADH2 (R07892, EC 1.3.3.6). Catalysed by acyl-CoA oxidase: 135789419, 135797283.
OPC4-CoA <=> trans-2-Enoyl-OPC4-CoA. OPC4-CoA + FAD <=> trans-2-Enoyl-OPC4-CoA + FADH2 (R07896, EC 1.3.3.6). Catalysed by acyl-CoA oxidase: 135789419, 135797283.
(GlcNAc)2 (Man)1 (PP-Dol)1 <=> (GlcNAc)2 (Man)2 (PP-Dol)1. GDP-D-mannose + G00003 <=> GDP + G00004 (R05973, EC 2.4.1.132). Catalysed by alpha-1,3/alpha-1,6-mannosyltransferase: Alg2 (135797311).
(GlcNAc)2 (Man)2 (PP-Dol)1 <=> (GlcNAc)2 (Man)3 (PP-Dol)1. GDP-D-mannose + G00004 <=> GDP + G00005 (R06238, EC 2.4.1.257). Catalysed by alpha-1,3/alpha-1,6-mannosyltransferase: Alg2.
4-Coumarate <=> p-Coumaroyl-CoA. ATP + 4-Coumarate + CoA <=> AMP + Diphosphate + p-Coumaroyl-CoA (R01616, EC 6.2.1.12). Catalysed by 4-coumarate--CoA ligase: 135792765.
Pyruvate <=> Oxaloacetate. ATP + Pyruvate + HCO3- <=> ADP + Orthophosphate + Oxaloacetate (R00344, EC 6.4.1.1). Catalysed by pyruvate carboxylase: PCB (135792370).
Citrate <=> Acetyl-CoA. ATP + Citrate + CoA <=> ADP + Orthophosphate + Acetyl-CoA + Oxaloacetate (R00352, EC 2.3.3.8). Catalysed by ATP citrate (pro-S)-lyase: ATPCL (135798125).
2-Oxoglutarate <=> L-Glutamate. L-Glutamate + NADP+ + H2O <=> 2-Oxoglutarate + Ammonia + NADPH + H+ (R00248, EC 1.4.1.3). Catalysed by glutamate dehydrogenase (NAD(P)+): Gdh (135801506).
D-Erythrose 4-phosphate + Glycerone phosphate <=> Sedoheptulose 1,7-bisphosphate. Sedoheptulose 1,7-bisphosphate <=> Glycerone phosphate + D-Erythrose 4-phosphate (R01829, EC 4.1.2.13). Catalysed by fructose-bisphosphate aldolase, class I: 135803491.
GTP <=> Formamidopyrimidine nucleoside triphosphate. GTP + H2O <=> Formamidopyrimidine nucleoside triphosphate (R00428, EC 3.5.4.16). Catalysed by GTP cyclohydrolase IA: Pu (135793664).
Formamidopyrimidine nucleoside triphosphate <=> 2,5-Diaminopyrimidine nucleoside triphosphate. Formamidopyrimidine nucleoside triphosphate + H2O <=> 2,5-Diaminopyrimidine nucleoside triphosphate + Formate (R05046, EC 3.5.4.16). Catalysed by GTP cyclohydrolase IA: Pu.
2,5-Diaminopyrimidine nucleoside triphosphate <=> 2,5-Diamino-6-(5'-triphosphoryl-3',4'-trihydroxy-2'-oxopentyl)-amino-4-oxopyrimidine (R05048, EC 3.5.4.16). Catalysed by GTP cyclohydrolase IA: Pu.
2,5-Diamino-6-(5'-triphosphoryl-3',4'-trihydroxy-2'-oxopentyl)-amino-4-oxopyrimidine <=> 7,8-Dihydroneopterin 3'-triphosphate. 7,8-Dihydroneopterin 3'-triphosphate + H2O <=> 2,5-Diamino-6-(5'-triphosphoryl-3',4'-trihydroxy-2'-oxopentyl)-amino-4-oxopyrimidine (R04639, EC 3.5.4.16). Catalysed by GTP cyclohydrolase IA: Pu.
7,8-Dihydroneopterin 3'-triphosphate <=> 7,8-Dihydroneopterin. 7,8-Dihydroneopterin 3'-triphosphate + 3 H2O <=> 7,8-Dihydroneopterin + 3 Orthophosphate (R04620, EC 3.1.3.1). Catalysed by alkaline phosphatase: 135801049.
S-Methyl-5-thio-D-ribose 1-phosphate <=> S-Methyl-5-thio-D-ribulose 1-phosphate (R04420, EC 5.3.1.23). Catalysed by methylthioribose-1-phosphate isomerase: 135790475.
